One subsystem of Lactobacillus salivarius strain KLA004 (Tjmoutinho/Lactobacillus), a genome-scale metabolic model of Ligilactobacillus salivarius: 16 reactions and 17 genes.
The model file names no subsystems; reactions are grouped by the subsystem or pathway that their identifiers have in BiGG, VMH, KEGG or MetaCyc, so a group may be only a fragment of its pathway.

- ATP + L-Glutamate ⇌ ADP + L-Glutamyl 5-phosphate in the cytosol. ATP:L-glutamate 5-phosphotransferase (EC 2.7.2.11), encoded by 1624__SBML_DOTUSBML_DOT__peg_._911.
- NADPH + H+ + L-Glutamyl 5-phosphate → NADP + Phosphate + L-Glutamate5-semialdehyde in the cytosol. L-glutamate-5-semialdehyde:NADP+ 5-oxidoreductase (phosphorylating) (EC 1.2.1.41), encoded by 1624__SBML_DOTUSBML_DOT__peg_._910.
- L-Glutamate5-semialdehyde → H2O + H+ + 1-Pyrroline-5-carboxylate in the cytosol. L-glutamate 5-semialdehyde dehydratase (spontaneous), no gene assigned.
- NADP + L-Proline ⇌ NADPH + 2 H+ + 1-Pyrroline-5-carboxylate in the cytosol. L-Proline:NADP+ 5-oxidoreductase (EC 1.5.1.2), encoded by 1624__SBML_DOTUSBML_DOT__peg_._1723.
- NAD + L-Proline ⇌ NADH + 2 H+ + 1-Pyrroline-5-carboxylate in the cytosol. L-Proline:NAD+ 5-oxidoreductase (EC 1.5.1.2), encoded by 1624__SBML_DOTUSBML_DOT__peg_._1723.
- L-Glutamate + L-Glutamate5-semialdehyde → 2-Oxoglutarate + Ornithine in the cytosol. L-Ornithine:2-oxo-acid aminotransferase (EC 2.6.1.13), no gene assigned.
- Ornithine + H+ → CO2 + Putrescine in the cytosol. L-ornithine carboxy-lyase (putrescine-forming) (EC 4.1.1.17), encoded by 1624__SBML_DOTUSBML_DOT__peg_._524 or 1624__SBML_DOTUSBML_DOT__peg_._1069.
- Ornithine → NH3 + L-Proline in the cytosol. L-ornithine ammonia-lyase (cyclizing; L-proline-forming) (EC 4.3.1.12), encoded by 1624__SBML_DOTUSBML_DOT__peg_._1918 or 1624__SBML_DOTUSBML_DOT__peg_._1919.
- L-Proline ⇌ D-Proline in the cytosol. proline racemase (EC 5.1.1.4), encoded by 1624__SBML_DOTUSBML_DOT__peg_._429.
- 5-Aminopentanoate + Lipoate ⇌ D-Proline + Dihydrolipoate in the cytosol. 5-Aminopentanoate:lipoate oxidoreductase (cyclizing) (EC 1.21.4.1, 1.4.1.12), encoded by 1624__SBML_DOTUSBML_DOT__peg_._432 or (1624__SBML_DOTUSBML_DOT__peg_._430 or 1624__SBML_DOTUSBML_DOT__peg_._434) or (1624__SBML_DOTUSBML_DOT__peg_._430 or 1624__SBML_DOTUSBML_DOT__peg_._434).
- L-Arginine + GABA ⇌ Ornithine + 4-Guanidinobutanoate in the cytosol. L-Arginine:4-aminobutanoate amidinotransferase (EC 2.1.4.1), encoded by 1624__SBML_DOTUSBML_DOT__peg_._1388 or 1624__SBML_DOTUSBML_DOT__peg_._1389 or 1624__SBML_DOTUSBML_DOT__peg_._1784.
- H2O + NADP + gamma-glutamyl-gamma-butyraldehyde → NADPH + 2 H+ + gamma-Glutamyl-GABA in the cytosol. gamma-glutamyl-gamma aminobutyric acid dehydrogenase (EC 1.2.1.-), encoded by 1624__SBML_DOTUSBML_DOT__peg_._130.
- H2O + 4-Guanidinobutanamide → NH3 + 4-Guanidinobutanoate in the cytosol. 4-Guanidinobutanamide amidohydrolase (EC 3.5.1.4), encoded by 1624__SBML_DOTUSBML_DOT__peg_._1964.
- Carbamoylphosphate + N-Acetylornithine → Phosphate + H+ + N-Acetyl-L-citrulline in the cytosol. carbamoyl-phosphate:N2-acetyl-L-ornithine carbamoyltransferase (EC 2.1.3.9), encoded by 1624__SBML_DOTUSBML_DOT__peg_._1387.
- H2O + NAD + 4-Aminobutanal → NADH + 2 H+ + GABA in the cytosol. 4-aminobutanal:NAD+ 1-oxidoreductase (EC 1.2.1.-, 1.2.1.19, 1.2.1.3), encoded by 1624__SBML_DOTUSBML_DOT__peg_._130.
- H2O + NAD + gamma-glutamyl-gamma-butyraldehyde → NADH + 2 H+ + gamma-Glutamyl-GABA in the cytosol. rxn05126 (EC 1.2.1.-), encoded by 1624__SBML_DOTUSBML_DOT__peg_._130.

Genes: 1624__SBML_DOTUSBML_DOT__peg_._911, 1624__SBML_DOTUSBML_DOT__peg_._524, 1624__SBML_DOTUSBML_DOT__peg_._1069, 1624__SBML_DOTUSBML_DOT__peg_._130, 1624__SBML_DOTUSBML_DOT__peg_._1918, 1624__SBML_DOTUSBML_DOT__peg_._1919, 1624__SBML_DOTUSBML_DOT__peg_._1964, 1624__SBML_DOTUSBML_DOT__peg_._1723, 1624__SBML_DOTUSBML_DOT__peg_._1387, 1624__SBML_DOTUSBML_DOT__peg_._1388, 1624__SBML_DOTUSBML_DOT__peg_._1389, 1624__SBML_DOTUSBML_DOT__peg_._1784, 1624__SBML_DOTUSBML_DOT__peg_._432, 1624__SBML_DOTUSBML_DOT__peg_._430, 1624__SBML_DOTUSBML_DOT__peg_._434, 1624__SBML_DOTUSBML_DOT__peg_._910, 1624__SBML_DOTUSBML_DOT__peg_._429

Subsystem: Arginine and proline metabolism